One subsystem of Model Exported from COBRA Toolbox (hongzhonglu/yeast_GEM_multi_omics_analysis), a genome-scale metabolic model of Saccharomyces cerevisiae S288C: 21 reactions and 11 genes.

1. adenosylmethionine decarboxylase
   H+ + S-adenosyl-L-methionine → CO2 + S-adenosylmethioninamine  (cytoplasm)
   Genes: SPE2 [YOL052C]

2. spermine synthase
   S-adenosylmethioninamine + spermidine → 5'-S-methyl-5'-thioadenosine + H+ + spermine  (cytoplasm)
   Genes: SPE4 [YLR146C]

3. poylamine oxidase
   H2O + oxygen + spermine → 3-aminopropanal + hydrogen peroxide + spermidine  (cytoplasm)
   Genes: FMS1 [YMR020W]

4. spermidine acetyltransferase
   acetyl-CoA + spermidine → CoA + H+ + N(1)-acetylspermidine  (cytoplasm)

5. diamine transaminase
   acetyl-CoA + spermine → CoA + H+ + N(1)-acetylspermine  (cytoplasm)
   Genes: PAA1 [YDR071C]

6. Aminobutyraldehyde dehydrogenase
   4-aminobutanal + H2O + NAD → gamma-aminobutyrate + 2 H+ + NADH  (cytoplasm)
   Genes: ALD4 [YOR374W]

7. L-erythro-4-hydroxyglutamate:2-oxoglutarate aminotransferase
   2-oxoglutarate + erythro-4-hydroxy-L-glutamic acid → 4-hydroxy-2-oxoglutarate + L-glutamate  (cytoplasm)
   Genes: AAT2 [YLR027C]

8. glutamate 5-kinase
   ATP + L-glutamate → ADP + L-gamma-glutamyl phosphate  (cytoplasm)
   Genes: PRO1 [YDR300C]

9. glutamate-5-semialdehyde dehydrogenase
   H+ + L-gamma-glutamyl phosphate + NADPH → L-glutamic 5-semialdehyde + NADP(+) + phosphate  (cytoplasm)
   Genes: PRO2 [YOR323C]

10. L-glutamate 5-semialdehyde dehydratase
   L-glutamic 5-semialdehyde ⇌ 1-pyrroline-5-carboxylate + H+ + H2O  (cytoplasm)

11. pyrroline-5-carboxylate reductase
   1-pyrroline-5-carboxylate + 2 H+ + NADPH → L-proline + NADP(+)  (cytoplasm)
   Genes: PRO3 [YER023W]

12. 4-Aminobutyraldehyde:NAD+ oxidoreductase
   4-aminobutanal + H2O + NADP(+) ⇌ gamma-aminobutyrate + 2 H+ + NADPH  (cytoplasm)
   Genes: HFD1 [YMR110C]
   Note: added after new annotation (PR #142)

13. L-erythro-4-hydroxyglutamate:2-oxoglutarate aminotransferase
   2-oxoglutarate + erythro-4-hydroxy-L-glutamic acid → 4-hydroxy-2-oxoglutarate + L-glutamate  (cytoplasm)
   Genes: AAT2 [YLR027C]

14. ornithine decarboxylase
   H+ + ornithine → CO2 + putrescine  (cytoplasm)
   Genes: SPE1 [YKL184W]

15. L-1-pyrroline-3-hydroxy-5-carboxylate spontaneous conversion to L-4-hydroxyglutamate semialdehyde
   1-pyrroline-3-hydroxy-5-carboxylic acid + H+ + H2O → L-4-hydroxyglutamic semialdehyde  (cytoplasm)

16. 4-aminobutanal:NAD+ 1-oxidoreductase; 4-aminobutyraldehyde:NAD+ oxidoreductase
   4-aminobutanal + H2O + NAD → gamma-aminobutyrate + 2 H+ + NADH  (cytoplasm)
   Genes: HFD1 [YMR110C]
   Note: added after new annotation (PR #142)

17. N4-Acetylaminobutanal:NAD+ oxidoreductase
   H2O + NAD + N4-Acetylaminobutanal ⇌ 2 H+ + NADH + 4-Acetamidobutanoate  (cytoplasm)
   Genes: HFD1 [YMR110C]
   Note: added after new annotation (PR #142)

18. R07420
   N-phosphocreatine → phosphate + creatinine  (cytoplasm)

19. ATP:L-arginine Nomega-phosphotransferase
   ADP + H+ + N(omega)-phospho-L-arginine ⇌ ATP + L-arginine  (cytoplasm)

20. L-hydroxyproline reductase (NADP)
   1-pyrroline-3-hydroxy-5-carboxylic acid + 2 H+ + NADPH → NADP(+) + trans-4-hydroxy-L-proline  (cytoplasm)
   Genes: PRO3 [YER023W]

21. trans-4-hydroxy-L-proline dehydrogenase
   NAD + trans-4-hydroxy-L-proline ⇌ 1-pyrroline-3-hydroxy-5-carboxylic acid + 2 H+ + NADH  (cytoplasm)
   Genes: PRO3 [YER023W]
   Note: New rxns from databases curation (PR #304)

Subsystem: Arginine and proline metabolism